2702.507 (emmamglass/bacterialvaginosis_interactions): Galactose metabolism
Organism: Gardnerella vaginalis
5 reactions and 7 genes.
The model file names no subsystems; reactions are grouped by the subsystem or pathway that their identifiers have in BiGG, VMH, KEGG or MetaCyc, so a group may be only a fragment of its pathway.
Gene identifiers with a prefix, such as gwc:GWCH70_0704, appear to be sequence matches in KEGG and can belong to other species.

1. Sucrose Alpha-Glucohydrolase (rxn33488_c), EC 3.2.1.10, 3.2.1.20, 3.2.1.26
   Sucrose + H2O ⇌ D-Fructose + ALPHA-D-GLUCOSE  (cytosol)
   Genes: gwc:GWCH70_0704 or gvh:HMPREF9231_0082

2. Lactose galactohydrolase (rxn35560_c), EC 3.2.1.108
   beta-Lactose + H2O ⇌ beta D-Galactose + ALPHA-D-GLUCOSE  (cytosol)
   Genes: lrs:PX52LOC_03356

3. 4-epimerase (rxn38829_c), EC 5.1.3.2
   UDP-glucose ⇌ UDP-galactose  (cytosol)
   Genes: gva:HMPREF0424_1119 or con:TQ29_09885

4. UDP-D-galactopyranose furanomutase (rxn00358_c), EC 5.4.99.9
   UDP-galactose ⇌ UDP-D-galacto-1,4-furanose  (cytosol)
   Genes: gvg:HMPREF0421_20414

5. UDPglucose:alpha-D-galactose-1-phosphate uridylyltransferase (rxn00701_c), EC 2.7.7.12
   D-Galactose 1-phosphate + UDP-glucose ⇌ UDP-galactose + Glucose-1-phosphate  (cytosol)
   Genes: gvg:HMPREF0421_21097

Genes: gwc:GWCH70_0704, gvh:HMPREF9231_0082, gvg:HMPREF0421_20414, gva:HMPREF0424_1119, con:TQ29_09885, lrs:PX52LOC_03356, gvg:HMPREF0421_21097